A KEGG organism pathway
Organism: Candidatus Filomicrobium marinum W (Prokaryotes > Bacteria > Alphaproteobacteria > Filomicrobium)
Projected from a reference pathway through KEGG orthologs, so not all of it need apply to this organism.

Reaction sequence 1
1) Pimeloyl-[acyl-carrier protein] => 8-Amino-7-oxononanoate. Pimeloyl-[acyl-carrier protein] + L-Alanine <=> 8-Amino-7-oxononanoate + Acyl-carrier protein + CO2 (R10124, EC 2.3.1.47). Catalysed by 8-amino-7-oxononanoate synthase: bioF (BN1229_v1_0784).
2) New starting compound: Pimeloyl-CoA => 8-Amino-7-oxononanoate. Pimeloyl-CoA + L-Alanine <=> 8-Amino-7-oxononanoate + CoA + CO2 (R03210, EC 2.3.1.47). Catalysed by 8-amino-7-oxononanoate synthase: bioF.
3) 8-Amino-7-oxononanoate => 7,8-Diaminononanoate. S-Adenosyl-L-methionine + 8-Amino-7-oxononanoate <=> S-Adenosyl-4-methylthio-2-oxobutanoate + 7,8-Diaminononanoate (R03231, EC 2.6.1.62). Catalysed by adenosylmethionine---8-amino-7-oxononanoate aminotransferase: BN1229_v1_0782.
4) 7,8-Diaminononanoate => Dethiobiotin. ATP + 7,8-Diaminononanoate + CO2 <=> ADP + Orthophosphate + Dethiobiotin (R03182, EC 6.3.3.3). Catalysed by dethiobiotin synthetase: bioD (BN1229_v1_0783).
5) Dethiobiotin => Biotin. Dethiobiotin + Sulfur donor + 2 S-Adenosyl-L-methionine + 2 e- + 2 H+ <=> Biotin + 2 L-Methionine + 2 5'-Deoxyadenosine (R01078, EC 2.8.1.6). Catalysed by biotin synthase: bioB (BN1229_v1_0785).

Reaction sequence 2 (genes listed for only part of it)
1) Malonyl-[acyl-carrier protein] => Malonyl-[acp] methyl ester. Reaction R09543. No gene is listed for this step.
2) Malonyl-[acp] methyl ester => 3-Ketoglutaryl-[acp] methyl ester. Malonyl-[acp] methyl ester + Malonyl-[acyl-carrier protein] <=> 3-Ketoglutaryl-[acp] methyl ester + CO2 + Acyl-carrier protein (R10115, EC 2.3.1.179, 2.3.1.41). Catalysed by 3-oxoacyl-[acyl-carrier-protein] synthase I: fabB (BN1229_v1_2244); 3-oxoacyl-[acyl-carrier-protein] synthase II: fabF (BN1229_v1_2771).
3) 3-Ketoglutaryl-[acp] methyl ester => 3-Hydroxyglutaryl-[acp] methyl ester. 3-Ketoglutaryl-[acp] methyl ester + NADPH + H+ <=> 3-Hydroxyglutaryl-[acp] methyl ester + NADP+ (R10116, EC 1.1.1.100). Catalysed by 3-oxoacyl-[acyl-carrier protein] reductase: tsaC (BN1229_v1_1938), BN1229_v1_2565, fabG (BN1229_v1_2769).
4) 3-Hydroxyglutaryl-[acp] methyl ester => Enoylglutaryl-[acp] methyl ester. 3-Hydroxyglutaryl-[acp] methyl ester <=> Enoylglutaryl-[acp] methyl ester + H2O (R10117, EC 4.2.1.59). Catalysed by 3-hydroxyacyl-[acyl-carrier-protein] dehydratase: fabZ (BN1229_v1_2971).
5) Enoylglutaryl-[acp] methyl ester => Glutaryl-[acp] methyl ester. Enoylglutaryl-[acp] methyl ester + NADPH + H+ <=> Glutaryl-[acp] methyl ester + NADP+ (R10118, EC 1.3.1.10). Catalysed by enoyl-[acyl-carrier protein] reductase I: fabI (BN1229_v1_2243), fabI (BN1229_v1_2341), BN1229_v1_3238, fabI (BN1229_v1_3822).
6) Glutaryl-[acp] methyl ester => 3-Ketopimeloyl-[acp] methyl ester. Glutaryl-[acp] methyl ester + Malonyl-[acyl-carrier protein] <=> 3-Ketopimeloyl-[acp] methyl ester + CO2 + Acyl-carrier protein (R10119, EC 2.3.1.179, 2.3.1.41). Catalysed by 3-oxoacyl-[acyl-carrier-protein] synthase I: fabB; 3-oxoacyl-[acyl-carrier-protein] synthase II: fabF.
7) 3-Ketopimeloyl-[acp] methyl ester => 3-Hydroxypimeloyl-[acp] methyl ester. 3-Ketopimeloyl-[acp] methyl ester + NADPH + H+ <=> 3-Hydroxypimeloyl-[acp] methyl ester + NADP+ (R10120, EC 1.1.1.100). Catalysed by 3-oxoacyl-[acyl-carrier protein] reductase: tsaC, BN1229_v1_2565, fabG.
8) 3-Hydroxypimeloyl-[acp] methyl ester => Enoylpimeloyl-[acp] methyl ester. 3-Hydroxypimeloyl-[acp] methyl ester <=> Enoylpimeloyl-[acp] methyl ester + H2O (R10121, EC 4.2.1.59). Catalysed by 3-hydroxyacyl-[acyl-carrier-protein] dehydratase: fabZ.
9) Enoylpimeloyl-[acp] methyl ester => Pimeloyl-[acyl-carrier protein] methyl ester. Enoylpimeloyl-[acp] methyl ester + NADPH + H+ <=> Pimeloyl-[acyl-carrier protein] methyl ester + NADP+ (R10122, EC 1.3.1.10). Catalysed by enoyl-[acyl-carrier protein] reductase I: fabI, BN1229_v1_3238.
10) Pimeloyl-[acyl-carrier protein] methyl ester => Pimeloyl-[acyl-carrier protein]. Reaction R09725. No gene is listed for this step.

Further reactions
  8-Amino-7-(carboxyamino)nonanoate => Dethiobiotin. 8-Amino-7-(carboxyamino)nonanoate + ATP <=> Dethiobiotin + ADP + Orthophosphate (R12934, EC 6.3.3.3). Catalysed by dethiobiotin synthetase: bioD.
  Biotin => Biotinyl-5'-AMP. ATP + Biotin <=> Diphosphate + Biotinyl-5'-AMP (R01074, EC 6.3.4.15). Catalysed by BirA family transcriptional regulator, biotin operon repressor / biotin---[acetyl-CoA-carboxylase] ligase: BN1229_v1_1612, BN1229_v1_3002.
  Biotinyl-5'-AMP => Holo-[carboxylase]. Biotinyl-5'-AMP + Apo-[carboxylase] <=> AMP + Holo-[carboxylase] (R05145, EC 6.3.4.15). Catalysed by BirA family transcriptional regulator, biotin operon repressor / biotin---[acetyl-CoA-carboxylase] ligase: BN1229_v1_1612, BN1229_v1_3002.

Name of this pathway: Biotin metabolism - Candidatus Filomicrobium marinum W
KEGG pathway fil00780
Class: Metabolism > Metabolism of cofactors and vitamins

Biotin (vitamin H or vitamin B7) is the essential cofactor of biotin-dependent carboxylases, such as pyruvate carboxylase and acetyl-CoA carboxylase. Mammals cannot synthesize biotin, while in bacteria, fungi, and plants it is synthesized from pimelate thioester through different pathways. In E. coli and many organisms, pimelate thioester is derived from malonyl-ACP. The pathway starts with the methylation to malonyl-ACP methyl ester, followed by the fatty acid chain elongation cycle to form pimeloyl-ACP methyl ester, which is then demethylated to form pimeloyl-ACP. Pimeloyl-ACP is converted to biotin through the final four steps in the biotin bicyclic ring assembly, which are conserved among biotin-producing organisms. In B. subtilis, biotin is derived from pimeloyl-ACP formed by oxidative cleavage of long-chain acyl-ACPs. Some bacteria synthesize biotin from pimeloyl-CoA derived from pimelate. Biotin is covalently attached to biotin-dependent carboxylase by biotin protein ligase, also known as holocarboxylase synthase in mammals, to form an active holocarboxylase. After degradation of the biotinylated carboxylase into biocytin, it is further degraded by biotinidase to release free biotin, which is recycled in holocarboxylase synthesis. Biotin is catabolized by beta-oxidation of the valeric acid side chain or oxidation of sulfur in the heterocyclic ring.

Modules complete in this genome
  Biotin biosynthesis, pimeloyl-ACP/CoA => biotin (M00123)
